One subsystem of Path2Models BMID000000141481, a genome-scale metabolic model of Gardnerella vaginalis (strain ATCC 14019 / 317): 5 reactions and 4 genes.
The model assigns no subsystems; reactions are grouped by the KEGG pathway of their KEGG reaction, so a group may be only a fragment of its pathway. Arrows are two-way because the pipeline did not curate directions.

1. Acetyl-CoA:acetyl-CoA C-acetyltransferase, EC 2.3.1.16, 2.3.1.9
   CoA + acetoacetyl-CoA(4-) <-> 2 acetyl-CoA(4-)  (intracellular)
   Genes: HMPREF0421_21107

2. acetaldehyde:NAD+ oxidoreductase (CoA-acetylating), EC 1.2.1.10
   H(+) + NADH(2-) + acetyl-CoA(4-) <-> CoA + acetaldehyde + NAD(+)  (intracellular)
   Genes: HMPREF0421_21285 or MetaCyc_GI3V_1331_MONOMER

3. (1R,6S)-1,6-dihydroxycyclohexa-2,4-diene-1-carboxylate:NAD+ oxidoreductase (decarboxylating), EC 1.3.1.25
   NADH(2-) + CO(2) + catechol <-> (1R,6S)-1,6-dihydroxycyclohexa-2,4-diene-1-carboxylate + NAD(+)  (intracellular)
   Genes: MetaCyc_GI3V_1055_MONOMER

4. 2-Hydroxymuconate semialdehyde:NAD+ 6-oxidoreductase, EC 1.2.1.-, 1.2.1.32, 1.2.1.85
   2-Hydroxymuconate semialdehyde + H2O + NAD(+) <-> H(+) + NADH(2-) + (3E)-2-oxohex-3-enedioate  (intracellular)

5. 4-Oxalocrotonate carboxy-lyase, EC 4.1.1.77
   H(+) + (3E)-2-oxohex-3-enedioate <-> CO(2) + 2-Hydroxy-2,4-pentadienoate  (intracellular)

Genes: HMPREF0421_21107, HMPREF0421_21285, MetaCyc_GI3V_1331_MONOMER, MetaCyc_GI3V_1055_MONOMER

Subsystem: Benzoate degradation